Butanoate metabolism in Legionella pneumophila subsp. fraseri
Subsystem of 91892.16 (emmamglass/PATHGENN), a genome-scale metabolic model of Legionella pneumophila subsp. fraseri. It holds 3 reactions and 2 genes.
The model file names no subsystems; reactions are grouped by the subsystem or pathway that their identifiers have in BiGG, VMH, KEGG or MetaCyc, so a group may be only a fragment of its pathway.
Gene identifiers with a prefix, such as lpf:lpl1795, appear to be sequence matches in KEGG and can belong to other species.

reaction | equation | compartment | EC | gene rule | PMID
Acetoacetate:CoA ligase (AMP-forming) | ATP + CoA + Acetoacetate => PPi + AMP + H+ + Acetoacetyl-CoA | cytosol | 6.2.1.16 | lpf:lpl1795 | -
(S,S)-Butane-2,3-diol:NAD+ oxidoreductase | (S,S)-2,3-Butanediol + NAD <=> NADH + H+ + ACTN | cytosol | 1.1.1.76 | amyc:CU254_30915 | -
Acetoin:NAD+ oxidoreductase | ACTN + NAD <=> DTYL + NADH + H+ | cytosol | 1.1.1.-, 1.1.1.304, 1.1.1.5 | amyc:CU254_30915 | -

Genes: lpf:lpl1795, amyc:CU254_30915